Pathway: Cysteine and methionine metabolism - Methylomonas sp. UP202
KEGG pathway meup00270
Organism: Methylomonas sp. UP202 (Prokaryotes > Bacteria > other Gammaproteobacteria > Methylomonas)
Derived from the reference map by orthology, which does not show that the pathway is active here.
Only part of this genome's gene assignments is listed here.
Class: Metabolism > Amino acid metabolism

[Cysteine biosynthesis, serine => cysteine (module M00021, complete in this genome)]
Step 1: L-Serine <=> O-Acetyl-L-serine. L-Serine + Acetyl-CoA <=> O-Acetyl-L-serine + CoA (R00586, EC 2.3.1.30). Catalysed by serine O-acetyltransferase: cysE (QC632_02665), QC632_10665, cysE (QC632_19255).
Step 2: O-Acetyl-L-serine + Hydrogen sulfide => L-Cysteine. O-Acetyl-L-serine + Hydrogen sulfide <=> L-Cysteine + Acetate (R00897, EC 2.5.1.47). Catalysed by cysteine synthase: cysK (QC632_09375), cysK (QC632_10660), cysK (QC632_14155).

[Methionine salvage pathway (module M00034, partly present)]
Step 1: L-Methionine => S-Adenosyl-L-methionine. Orthophosphate + Diphosphate + S-Adenosyl-L-methionine <=> ATP + L-Methionine + H2O (R00177, EC 2.5.1.6). Catalysed by S-adenosylmethionine synthetase: metK (QC632_21460).
Step 2: S-Adenosyl-L-methionine => S-Adenosylmethioninamine. S-Adenosyl-L-methionine + H+ <=> S-Adenosylmethioninamine + CO2 (R00178, EC 4.1.1.50). Catalysed by S-adenosylmethionine decarboxylase: speD (QC632_00830).
Step 3: S-Adenosylmethioninamine => 5'-Methylthioadenosine. S-Adenosylmethioninamine + Putrescine <=> 5'-Methylthioadenosine + Spermidine (R01920, EC 2.5.1.16). Catalysed by spermidine synthase: QC632_11935, speE (QC632_23145).
Step 4: 5'-Methylthioadenosine => 5-Methylthio-D-ribose. Reaction R01401.
Step 5: 5-Methylthio-D-ribose => S-Methyl-5-thio-D-ribose 1-phosphate. Reaction R04143.
* Alternative to steps 4-5: 5'-Methylthioadenosine => S-Methyl-5-thio-D-ribose 1-phosphate. 5'-Methylthioadenosine + Orthophosphate <=> Adenine + S-Methyl-5-thio-D-ribose 1-phosphate (R01402, EC 2.4.2.28). Catalysed by purine-nucleoside/S-methyl-5'-thioadenosine phosphorylase / adenosine deaminase: pgeF (QC632_22665).
Step 6: S-Methyl-5-thio-D-ribose 1-phosphate <=> S-Methyl-5-thio-D-ribulose 1-phosphate (R04420, EC 5.3.1.23). Catalysed by methylthioribose-1-phosphate isomerase: mtnA (QC632_07710).
Step 7: S-Methyl-5-thio-D-ribulose 1-phosphate => 2,3-Diketo-5-methylthiopentyl-1-phosphate. S-Methyl-5-thio-D-ribulose 1-phosphate <=> 2,3-Diketo-5-methylthiopentyl-1-phosphate + H2O (R07392, EC 4.2.1.109). Catalysed by methylthioribulose-1-phosphate dehydratase: QC632_23950.
Step 8: 2,3-Diketo-5-methylthiopentyl-1-phosphate => 2-Hydroxy-3-keto-5-methylthiopentenyl-1-phosphate. Reaction R07393.
Step 9: 2-Hydroxy-3-keto-5-methylthiopentenyl-1-phosphate => 1,2-Dihydroxy-5-(methylthio)pent-1-en-3-one. Reaction R07394.
* Alternative to steps 8-9: 2,3-Diketo-5-methylthiopentyl-1-phosphate => 1,2-Dihydroxy-5-(methylthio)pent-1-en-3-one. 2,3-Diketo-5-methylthiopentyl-1-phosphate + H2O <=> 1,2-Dihydroxy-5-(methylthio)pent-1-en-3-one + Orthophosphate (R07395, EC 3.1.3.77). Catalysed by enolase-phosphatase E1: mtnC (QC632_23940).
Step 10: 1,2-Dihydroxy-5-(methylthio)pent-1-en-3-one => 4-Methylthio-2-oxobutanoic acid. 1,2-Dihydroxy-5-(methylthio)pent-1-en-3-one + Oxygen <=> 4-Methylthio-2-oxobutanoic acid + Formate (R07364, EC 1.13.11.54). Catalysed by 1,2-dihydroxy-3-keto-5-methylthiopentene dioxygenase: QC632_23945.
Step 11: 4-Methylthio-2-oxobutanoic acid => L-Methionine. Reaction R07396 or R12507.

[Methionine biosynthesis, aspartate => homoserine => methionine (module M00017, partly present)]
Step 1: L-Aspartate => 4-Phospho-L-aspartate. ATP + L-Aspartate <=> ADP + 4-Phospho-L-aspartate (R00480, EC 2.7.2.4). Catalysed by aspartate kinase: QC632_17465.
Step 2: 4-Phospho-L-aspartate => L-Aspartate 4-semialdehyde. L-Aspartate 4-semialdehyde + Orthophosphate + NADP+ <=> 4-Phospho-L-aspartate + NADPH + H+ (R02291, EC 1.2.1.11). Catalysed by aspartate-semialdehyde dehydrogenase: QC632_02625.
Step 3: L-Aspartate 4-semialdehyde <=> L-Homoserine. L-Homoserine + NAD+ <=> L-Aspartate 4-semialdehyde + NADH + H+ (R01773, EC 1.1.1.3). Catalysed by homoserine dehydrogenase: QC632_11895. Alternatively: L-Homoserine + NADP+ <=> L-Aspartate 4-semialdehyde + NADPH + H+ (R01775, EC 1.1.1.3). Catalysed by homoserine dehydrogenase: QC632_11895.
Step 4: L-Homoserine <=> O-Succinyl-L-homoserine. Succinyl-CoA + L-Homoserine <=> CoA + O-Succinyl-L-homoserine (R01777, EC 2.3.1.46). Catalysed by homoserine O-succinyltransferase/O-acetyltransferase: QC632_05180.
Step 5: O-Succinyl-L-homoserine => L-Cystathionine. Reaction R03260.
Step 6: From the product of step 3: L-Homoserine => O-Phospho-L-homoserine. Reaction R01771.
Step 7: O-Phospho-L-homoserine => L-Cystathionine. Reaction R13363.
Step 8: L-Cystathionine => L-Homocysteine. Reaction R01286.
Step 9: L-Homocysteine => L-Methionine. 5-Methyltetrahydrofolate + L-Homocysteine <=> Tetrahydrofolate + L-Methionine (R00946, EC 2.1.1.13). Catalysed by 5-methyltetrahydrofolate--homocysteine methyltransferase: metH (QC632_01170). Alternatively: 5-Methyltetrahydropteroyltri-L-glutamate + L-Homocysteine <=> Tetrahydropteroyltri-L-glutamate + L-Methionine (R04405, EC 2.1.1.14). Catalysed by 5-methyltetrahydropteroyltriglutamate--homocysteine methyltransferase: metE (QC632_02800).

[Further reactions]
* S-Adenosyl-L-homocysteine => L-Homocysteine. S-Adenosyl-L-homocysteine + H2O <=> Adenosine + L-Homocysteine (R00192, EC 3.13.2.1). Catalysed by adenosylhomocysteinase: ahcY (QC632_21455).
* Methanethiol => L-Methionine. O-Acetyl-L-homoserine + Methanethiol <=> L-Methionine + Acetate (R00651, EC 2.5.1.49). Catalysed by O-acetylhomoserine (thiol)-lyase: QC632_16970.
* 5'-Methylthioadenosine => 5'-S-Methyl-5'-thioinosine. 5'-Methylthioadenosine + H2O <=> 5'-S-Methyl-5'-thioinosine + Ammonia (R09660, EC 3.5.4.31). Catalysed by 5-methylthioadenosine/S-adenosylhomocysteine deaminase: QC632_07720.
* 5'-S-Methyl-5'-thioinosine => S-Methyl-5-thio-D-ribose 1-phosphate. 5'-S-Methyl-5'-thioinosine + Orthophosphate <=> Hypoxanthine + S-Methyl-5-thio-D-ribose 1-phosphate (R09668, EC 2.4.2.44). Catalysed by 5'-methylthioinosine phosphorylase: QC632_14005.
* 1,2-Dihydroxy-5-(methylthio)pent-1-en-3-one => 3-(Methylthio)propanoate. 1,2-Dihydroxy-5-(methylthio)pent-1-en-3-one + Oxygen <=> 3-(Methylthio)propanoate + Formate + CO (R07363, EC 1.13.11.53). Catalysed by 1,2-dihydroxy-3-keto-5-methylthiopentene dioxygenase: QC632_23945.
* S-Inosyl-L-homocysteine => S-Adenosyl-L-homocysteine. S-Adenosyl-L-homocysteine + H2O <=> S-Inosyl-L-homocysteine + Ammonia (R00193, EC 3.5.4.28). Catalysed by 5-methylthioadenosine/S-adenosylhomocysteine deaminase: QC632_07720.
* L-Homoserine => O-Acetyl-L-homoserine. Acetyl-CoA + L-Homoserine <=> CoA + O-Acetyl-L-homoserine (R01776, EC 2.3.1.31). Catalysed by homoserine O-succinyltransferase/O-acetyltransferase: QC632_05180.
* O-Acetyl-L-homoserine => L-Homocysteine. O-Acetyl-L-homoserine + Hydrogen sulfide <=> L-Homocysteine + Acetate (R01287, EC 2.5.1.49). Catalysed by O-acetylhomoserine (thiol)-lyase: QC632_16970.
* O-Acetyl-L-homoserine => L-Homocysteine. O-Acetyl-L-homoserine + Thiosulfate + Thioredoxin + H+ <=> L-Homocysteine + Sulfite + Thioredoxin disulfide + Acetate (R02026). Catalysed by O-acetylhomoserine (thiol)-lyase: QC632_16970.
* 2-Oxobutanoate <=> (S)-2-Aminobutanoate. (S)-2-Aminobutanoate + 2-Oxoglutarate <=> 2-Oxobutanoate + L-Glutamate (R10991, EC 2.6.1.42). Catalysed by branched-chain amino acid aminotransferase: QC632_04065, ilvE (QC632_05670), ilvE (QC632_13400).
* (S)-2-Aminobutanoate => gamma-L-Glutamyl-L-2-aminobutyrate. ATP + L-Glutamate + (S)-2-Aminobutanoate <=> ADP + Orthophosphate + gamma-L-Glutamyl-L-2-aminobutyrate (R10993, EC 6.3.2.2). Catalysed by glutamate---cysteine ligase: gshA (QC632_10180).
* 3-Sulfino-L-alanine => 3-Sulfinylpyruvate. 3-Sulfino-L-alanine + 2-Oxoglutarate <=> 3-Sulfinylpyruvate + L-Glutamate (R02619, EC 2.6.1.1). Catalysed by aspartate aminotransferase: QC632_10290.
* Mercaptopyruvate => Pyruvate. Mercaptopyruvate + Thioredoxin <=> Hydrogen sulfide + Pyruvate + Thioredoxin disulfide (R03105, EC 2.8.1.2). Catalysed by thiosulfate/3-mercaptopyruvate sulfurtransferase: QC632_07315.
* L-Cysteine <=> Mercaptopyruvate. L-Cysteine + 2-Oxoglutarate <=> Mercaptopyruvate + Glutamate (R00896, EC 2.6.1.1). Catalysed by aspartate aminotransferase: QC632_10290.
* L-Cysteate <=> 3-Sulfopyruvate. L-Cysteate + 2-Oxoglutarate <=> 3-Sulfopyruvate + L-Glutamate (R02433, EC 2.6.1.1). Catalysed by aspartate aminotransferase: QC632_10290.
* L-Serine => Dehydroalanine. L-Serine <=> Dehydroalanine + H2O (R00590, EC 4.3.1.17). Catalysed by L-serine dehydratase: QC632_24205.
* O-Phospho-L-serine <=> 3-Phosphonooxypyruvate. O-Phospho-L-serine + 2-Oxoglutarate <=> 3-Phosphonooxypyruvate + L-Glutamate (R04173, EC 2.6.1.52). Catalysed by phosphoserine aminotransferase: serC (QC632_11355).
* 3-Phosphonooxypyruvate <=> 3-Phospho-D-glycerate. 3-Phospho-D-glycerate + NAD+ <=> 3-Phosphonooxypyruvate + NADH + H+ (R01513, EC 1.1.1.95). Catalysed by D-3-phosphoglycerate dehydrogenase / 2-oxoglutarate reductase: serA (QC632_20335).
* O-Phospho-L-serine => L-Cysteine. O-Phospho-L-serine + Hydrogen sulfide <=> L-Cysteine + Orthophosphate (R07274, EC 2.5.1.47). Catalysed by cysteine synthase: cysK.
* O-Acetyl-L-serine => S-Sulfo-L-cysteine. O-Acetyl-L-serine + Thiosulfate <=> S-Sulfo-L-cysteine + Acetate (R03132, EC 2.5.1.144). Catalysed by S-sulfo-L-cysteine synthase (O-acetyl-L-serine-dependent): cysM (QC632_08880).
* (2R)-3-Sulfolactate <=> 3-Sulfopyruvate. (2R)-3-Sulfolactate + NAD+ <=> 3-Sulfopyruvate + NADH + H+ (R07136, EC 1.1.1.37). Catalysed by malate dehydrogenase: QC632_10025.

[Modules complete in this genome]
* Cysteine biosynthesis, serine => cysteine (M00021)
